Lysine biosynthesis in Saccharomyces cerevisiae S288C
Subsystem of The Consensus Genome-Scale Metabolic Model of Yeast (hongzhonglu/Unified_Yeast_GEMs_Database), a genome-scale metabolic model of Saccharomyces cerevisiae S288C. It holds 17 reactions and 31 genes.

1. aspartate kinase (r_0215), EC 2.7.2.4
   ATP + L-aspartate -> 4-phospho-L-aspartate + ADP  (cytoplasm)
   Genes: HOM3

2. aspartate-semialdehyde dehydrogenase (r_0219), EC 1.2.1.11
   4-phospho-L-aspartate + H+ + NADPH -> L-aspartate 4-semialdehyde + NADP(+) + phosphate  (cytoplasm)
   Genes: HOM2

3. homoserine dehydrogenase (NADH) (r_0546), EC 1.1.1.3
   H+ + L-aspartate 4-semialdehyde + NADH -> L-homoserine + NAD  (cytoplasm)
   Genes: HOM6

4. homoserine dehydrogenase (NADP) (r_0547), EC 1.1.1.3
   H+ + L-aspartate 4-semialdehyde + NADPH -> L-homoserine + NADP(+)  (cytoplasm)
   Genes: HOM6

5. homocitrate synthase (r_0543), EC 2.3.3.14
   2-oxoglutarate + acetyl-CoA + H2O -> coenzyme A + H+ + homocitrate  (nucleus)
   Genes: LYS21

6. homocitrate synthase (r_1838), EC 2.3.3.14
   2-oxoglutarate + acetyl-CoA + H2O -> coenzyme A + H+ + homocitrate  (mitochondrion)
   Genes: LYS21

7. 2-methylcitrate dehydratase (r_0027), EC 4.2.1.36
   homocitrate <-> but-1-ene-1,2,4-tricarboxylic acid + H2O  (mitochondrion)
   Genes: LYS4

8. homoacontinate hydratase (r_0542), EC 4.2.1.36
   but-1-ene-1,2,4-tricarboxylic acid + H2O <-> homoisocitrate  (mitochondrion)
   Genes: ACO2 or LYS4

9. homoisocitrate dehydrogenase (r_0545), EC 1.1.1.87
   homoisocitrate + NAD -> 2-oxoadipic acid + carbon dioxide + H+ + NADH  (mitochondrion)
   Genes: LYS12

10. 2-aminoadipate transaminase (r_0018), EC 2.6.1.39, 2.6.1.57, 2.6.1.7
   2-oxoadipic acid + L-glutamate <-> 2-oxoglutarate + L-2-aminoadipate  (cytoplasm)
   Genes: YER152C or ARO8 or BNA3

11. phenylalanine transaminase (r_0851), EC 2.6.1.39, 2.6.1.57
   2-oxoglutarate + L-phenylalanine <-> keto-phenylpyruvate + L-glutamate  (cytoplasm)
   Genes: ARO8

12. saccharopine dehydrogenase (NADP, L-glutamate forming) (r_0989), EC 1.5.1.10
   H+ + L-allysine + L-glutamate + NADPH -> H2O + L-saccharopine + NADP(+)  (cytoplasm)
   Genes: LYS9

13. saccharopine dehydrogenase (NAD, L-lysine forming) (r_0988), EC 1.5.1.7
   H2O + L-saccharopine + NAD -> 2-oxoglutarate + H+ + L-lysine + NADH  (cytoplasm)
   Genes: LYS1

14. tryptophan transaminase (r_1056), EC 2.6.1.39, 2.6.1.57
   2-oxoglutarate + L-tryptophan -> indole-3-pyruvate + L-glutamate  (cytoplasm)
   Genes: ARO8 or Ascoidea_asiatica@Seq_7284 or yHMPu5000034614_Saturnispora_silvae@Seq_1303 or Aspergillus_nidulans@Seq_6797

15. tyrosine transaminase (r_1063), EC 2.6.1.39, 2.6.1.57
   3-(4-hydroxyphenyl)pyruvate + L-glutamate <-> 2-oxoglutarate + L-tyrosine  (cytoplasm)
   Genes: ARO8

16. "acetyl-CoA:2-oxoglutarate C-acetyltransferase (thioester-hydrolysing, carboxymethyl forming)" (r_4839), EC 2.3.3.14
   2-oxoglutarate + acetyl-CoA + H2O <-> coenzyme A + H+ + homocitrate  (cytoplasm)
   Genes: Metschnikowia_arizonensis@Seq_4788 or Fusarium_graminearum@Seq_4961 or Candida_sojae@Seq_1603 or yHMPu5000034631_Martiniozyma_abiesophila@Seq_12460 or Metschnikowia_ipomoeae@Seq_5077 or yHMPu5000034665_Kodamaea_laetipori@Seq_1974 or Metschnikowia_borealis@Seq_3122 or yHMPu5000034670_Blastobotrys_proliferans@Seq_3381 or Metschnikowia_borealis@Seq_1334 or yHMPu5000034952_Citeromyces_siamensis@Seq_5727 or yHMPu5000034952_Citeromyces_siamensis@Seq_661 or yHMPu5000034952_Citeromyces_siamensis@Seq_3768 or yHMPu5000034665_Kodamaea_laetipori@Seq_3839 or Candida_orthopsilosis@Seq_2799

17. L-aminoadipate-semialdehyde dehydrogenase (NADPH) (r_0678), EC 1.2.1.31, 1.2.1.95, 2.7.8.7
   ATP + H+ + L-2-aminoadipate + NADPH -> AMP + diphosphate + L-allysine + NADP(+)  (cytoplasm)
   Genes: LYS2 and LYS5

Genes: YER152C, ARO8, BNA3, LYS4, HOM3, HOM2, ACO2, LYS21, LYS12, HOM6, LYS2, LYS5, LYS1, LYS9, Ascoidea_asiatica@Seq_7284, yHMPu5000034614_Saturnispora_silvae@Seq_1303, Aspergillus_nidulans@Seq_6797, Metschnikowia_arizonensis@Seq_4788, Fusarium_graminearum@Seq_4961, Candida_sojae@Seq_1603, yHMPu5000034631_Martiniozyma_abiesophila@Seq_12460, Metschnikowia_ipomoeae@Seq_5077, yHMPu5000034665_Kodamaea_laetipori@Seq_1974, Metschnikowia_borealis@Seq_3122, yHMPu5000034670_Blastobotrys_proliferans@Seq_3381, Metschnikowia_borealis@Seq_1334, yHMPu5000034952_Citeromyces_siamensis@Seq_5727, yHMPu5000034952_Citeromyces_siamensis@Seq_661, yHMPu5000034952_Citeromyces_siamensis@Seq_3768, yHMPu5000034665_Kodamaea_laetipori@Seq_3839, Candida_orthopsilosis@Seq_2799